Artificial reactions in Homo sapiens
Subsystem of blankName (saracardoso/Metabolic_Models), a genome-scale metabolic model of Homo sapiens. It holds 9 reactions.

1. MAR09725
   NADP+ [cytosol] + NADPH [nucleus] -> NADP+ [nucleus] + NADPH [cytosol] Closed in the default model.

2. MAR00035
   (1aalpha,2beta,3alpha,11calpha)-1a,2,3,11c-tetrahydro-6,11-dimethylbenzo[6,7]phenanthro[3,4-b]oxirene-2,3-diol [cytosol] + (1R)-hydroxy-(2R)-glutathionyl-1,2-dihydronaphthalene [cytosol] + (1S)-hydroxy-(2S)-glutathionyl-1,2-dihydronaphthalene [cytosol] + 1,2-dihydroxy-3,4-epoxy-1,2,3,4-tetrahydronaphthalene [cytosol] + 1,2-naphthoquinone [cytosol] + 1,4-naphthoquinone [cytosol] + 1-naphthylamine [cytosol] + 1-nitro-5,6-dihydroxy-dihydronaphthalene [cytosol] + 1-nitro-5-glutathionyl-6-hydroxy-5,6-dihydronaphthalene [cytosol] + 1-nitro-5-hydroxy-6-glutathionyl-5,6-dihydronaphthalene [cytosol] + 1-nitro-7-glutathionyl-8-hydroxy-7,8-dihydronaphthalene [cytosol] + 1-nitro-7-hydroxy-8-glutathionyl-7,8-dihydronaphthalene [cytosol] + 2,2-dichloro-1,1-ethanediol [cytosol] + 2,3-dihydro-2-S-glutathionyl-3-hydroxy bromobenzene [cytosol] + 2-bromophenol [cytosol] + 3,4-dihydro-3-hydroxy-4-S-glutathionyl bromobenzene [cytosol] + 3-succinoylpyridine [cytosol] + 4-(methylnitrosamino)-1-(1-oxido-3-pyridinyl)-1-butanone [cytosol] + 4-(methylnitrosamino)-1-(3-pyridyl)-1-butanol glucuronide [cytosol] + 4-(methylnitrosamino)-1-(3-pyridyl-N-oxide)-1-butanol [cytosol] + 4,5-dihydro-4-hydroxy-5-S-glutathionyl-benzo[a]pyrene [cytosol] + 4-bromo-3,5-cyclohexadiene-1,2-dione [cytosol] + 6-[2,3-dihydroxy-1-(hydroxymethyl)propyl]-1,2-dihydro-7-hydroxy-9-methoxy-cyclopenta[c][1]benzopyran-3,4-dione [cytosol] + 7,8-dihydro-7-hydroxy-8-S-glutathionyl-benzo[a]pyrene [cytosol] + 7-hydroxymethyl-12-methylbenz[a]anthracene sulfate [cytosol] + 9-hydroxybenzo[a]pyrene-4,5-oxide [cytosol] + aflatoxin B1-endo-8,9-epoxide [cytosol] + aflatoxin B1-exo-8,9-epoxide-GSH [cytosol] + aflatoxin M1-8,9-epoxide [cytosol] + aflatoxin Q1 [cytosol] + benzo[a]pyrene-7,8-dihydrodiol-9,10-oxide [cytosol] + dichloroacetate [cytosol] + gamma-hydroxy-3-pyridinebutanoate [cytosol] + 2 hydrobromic acid [cytosol] + hydrochloride [cytosol] + nitrogen [cytosol] + NNAL-N-glucuronide [cytosol] + N-nitrosomethanamine [cytosol] + S-(1,2-dichlorovinyl)glutathione [cytosol] + S-(2,2-dichloro-1-hydroxy)ethyl glutathione [cytosol] + S-(2-hydroxyethyl)glutathione [cytosol] + trans-5,6-dihydro-5,6-dihydroxy-7,12-dimethylbenz[a]anthracene [cytosol] + trichloroethanol glucuronide [cytosol] -> xenobiotics [extracellular]

3. MAR00036
   (11R)-HPETE [cytosol] + (13E)-11alpha-hydroxy-9,15-dioxoprost-13-enoate [cytosol] + (13E)-tetranor-16-carboxy-LTE4 [peroxisome] + (18R)-hydroxy-(5Z,8Z,11Z,14Z,16E)-eicosapentaenoic acid [cytosol] + 10,11-dihydro-12R-hydroxy-LTC4 [cytosol] + 10,11-dihydro-12R-hydroxy-LTC4 [mitochondria] + 10,11-dihydro-12R-hydroxy-LTC4 [peroxisome] + 10-HETE [cytosol] + 10-HETE [endoplasmic reticulum] + 10-hydroxy-octadec-(12Z)-enoate-9-beta-D-glucuronide [cytosol] + 10-hydroxy-octadec-(12Z)-enoate-9-beta-D-glucuronide [endoplasmic reticulum] + 11,12,15-THETA [cytosol] + 11,12-DHET [cytosol] + 11,12-dihydroxy-(5E,7E,9E,14Z)-eicosatetraenoate [cytosol] + 11,14,15-THETA [cytosol] + 11,15-cyclo-8,12,14-trihydroxy-(5Z,9E)-eicosadienoic acid [cytosol] + 11beta-hydroxyandrost-4-ene-3,17-dione [cytosol] + 11beta-hydroxyandrost-4-ene-3,17-dione [mitochondria] + 11beta-hydroxyandrost-4-ene-3,17-dione [endoplasmic reticulum] + 11-dehydro-thromboxane B2 [cytosol] + 11-HETE [cytosol] + 11-HpODE [cytosol] + 11-trans-LTE4 [cytosol] + 12(R)-HPETE [cytosol] + 12(S)-HHT [cytosol] + 12,20-diHETE [cytosol] + 12,20-diHETE [endoplasmic reticulum] + 12,20-dioxo-LTB4 [cytosol] + 12-epi-LTB4 [cytosol] + 12-hetre [cytosol] + 12-hydroperoxyeicosatetraenoate-glyceryl-ester [cytosol] + 12-hydroxy-13-O-D-glucuronoside-octadec-(9Z)-enoate [cytosol] + 12-hydroxy-13-O-D-glucuronoside-octadec-(9Z)-enoate [endoplasmic reticulum] + 12-hydroxy-arachidonate [endoplasmic reticulum] + 12-O-D-glucuronoside-13-hydroxyoctadec-(9Z)-enoate [cytosol] + 12-O-D-glucuronoside-13-hydroxyoctadec-(9Z)-enoate [endoplasmic reticulum] + 12-oxo-10,11-dihydro-20-COOH-LTB4 [cytosol] + 12-oxo-10,11-dihydro-20-COOH-LTB4 [endoplasmic reticulum] + 12-oxo-c-LTB3 [endoplasmic reticulum] + 12-oxoETE [cytosol] + 13(S)-HODE [cytosol] + 13,14-dihydro-15-keto-PGD2 [cytosol] + 13,14-dihydro-lipoxin A4 [cytosol] + 13-cis-retinoyl-beta-D-glucuronide [endoplasmic reticulum] + 13-HETE [cytosol] + 14,15-DHET [cytosol] + 14,15-EET [endoplasmic reticulum] + 15(S)-HEPE [cytosol] + 15(S)-HETrE [cytosol] + 15-deoxy-delta-12,14-PGD2 [cytosol] + 15-deoxy-delta-12,14-PGJ2 [cytosol] + 15-deoxy-PGD2 [cytosol] + 15-epi-lipoxin A4 [cytosol] + 15-epi-lipoxin A4 [peroxisome] + 15-epi-lipoxin A4 [endoplasmic reticulum] + 15-epi-lipoxin A5 [cytosol] + 15-epi-lipoxin A5 [peroxisome] + 15-epi-lipoxin A5 [endoplasmic reticulum] + 15-epi-lipoxin B4 [cytosol] + 15-epi-lipoxin B4 [peroxisome] + 15-epi-lipoxin B4 [endoplasmic reticulum] + 15-epi-lipoxin B5 [cytosol] + 15-epi-lipoxin B5 [peroxisome] + 15-epi-lipoxin B5 [endoplasmic reticulum] + 15-keto-prostaglandin F2alpha [cytosol] + 15-oxo-prostaglandin E2-glyceryl ester [cytosol] + 16(R)-HETE [cytosol] + 16,18-oxo-18-CoA-dinor-LTE4 [peroxisome] + 17-HETE [cytosol] + 18-COOH-LTB4 [mitochondria] + 18-COOH-LTE4 [peroxisome] + 18-HETE [cytosol] + 18-hydroxy-arachidonate [endoplasmic reticulum] + 19(S)-HETE [cytosol] + 20-hydroxy-5S-HETE [cytosol] + 20-hydroxy-LTB5 [cytosol] + 20-hydroxy-LTB5 [endoplasmic reticulum] + 20-OH-hepoxilin A3 [cytosol] + 20-OH-hepoxilin A3 [endoplasmic reticulum] + 20-trihydroxy-LTB4 [cytosol] + 3(S),10(R)-OH-octadeca-6-trans-4,12-cis-trienoate [mitochondria] + 3(S),10(R)-OH-octadeca-6-trans-4,12-cis-trienoate [peroxisome] + 5(S),6(S)-epoxy-15(R)-HEPE [nucleus] + 5(S)-HEPE [peroxisome] + 5(S)-HpEPE [nucleus] + 5,12,18R-TriHEPE [cytosol] + 5,12,20-TriHETE [cytosol] + 5,12-dihydroxy-(6E)-LTB5 [cytosol] + 5,15-DiHETE [cytosol] + 5,6-DHET [cytosol] + 5,6-EET [endoplasmic reticulum] + 5,6-epoxy-(8Z)-tetradecenoic acid [cytosol] + 5-oxo-12(R)-hydroxy-eicosa-(8E,10E,14Z)-trienoyl-CoA [cytosol] + 5-oxo-12(R)-hydroxy-eicosa-(8E,10E,14Z)-trienoyl-CoA [endoplasmic reticulum] + 5-oxo-12(S)-hydroxy-eicosa-(8E,10E,14Z)-trienoyl-CoA [cytosol] + 5-oxo-12(S)-hydroxy-eicosa-(8E,10E,14Z)-trienoyl-CoA [endoplasmic reticulum] + 6,7-dihydro-12-epi-LTB4 [cytosol] + 6,7-dihydro-12-epi-LTB4 [mitochondria] + 6,7-dihydro-12-epi-LTB4 [peroxisome] + 6,7-dihydro-LTB4 [cytosol] + 6,7-dihydro-LTB4 [mitochondria] + 6,7-dihydro-LTB4 [peroxisome] + 6,7-dihydro-LTB4 [endoplasmic reticulum] + 6-oxo-prostaglandin E1 [cytosol] + 6-oxo-prostaglandin F1alpha [endoplasmic reticulum] + 6-trans-12-epi-LTB4 [cytosol] + 6-trans-12-epi-LTB4 [mitochondria] + 6-trans-12-epi-LTB4 [peroxisome] + 6-trans-LTB4 [cytosol] + 6-trans-LTB4 [mitochondria] + 6-trans-LTB4 [peroxisome] + 7-HETE [cytosol] + 8(S)-HETE [cytosol] + 8,9-DHET [cytosol] + 8,9-EET [endoplasmic reticulum] + 8,9-epoxy-(5Z)-tetradecenoic acid [cytosol] + 8-HETE [cytosol] + 9-HETE [cytosol] + hepoxilin A3-c [cytosol] + hepoxilin A3-c [peroxisome] + leukotriene D5 [cytosol] + lipoxin A4 [nucleus] + lipoxin A4 [peroxisome] + lipoxin A4 [endoplasmic reticulum] + lipoxin B4 [peroxisome] + lipoxin B4 [endoplasmic reticulum] + malonic-dialdehyde [cytosol] + N-acetyl-LTE4 [cytosol] + N-acetyl-LTE4 [nucleus] + omega-carboxy-trinor-LTB4 [mitochondria] + omega-carboxy-trinor-LTB4 [peroxisome] + prostaglandin E2 [endoplasmic reticulum] + prostaglandin E3 [nucleus] + prostaglandin H1 [endoplasmic reticulum] + prostaglandin J2 [endoplasmic reticulum] + prostaglandin-PGB2-glyceryl ester [cytosol] + prostaglandin-PGE2-1-glyceryl ester [cytosol] + prostaglandin-PGE2-3-glyceryl ester [cytosol] + S-(11-hydroxy-9-deoxy-delta12-PGD2)-glutathione [cytosol] + S-(11-OH-9-deoxy-delta9,12-PGD2)-glutathione [cytosol] + S-(PGA1)-glutathione [cytosol] + S-(PGA2)-glutathione [cytosol] + S-(PGJ2)-glutathione [cytosol] + trioxilin A3 [cytosol] + trioxilin A3 [peroxisome] + trioxilin A3 [endoplasmic reticulum] + trioxilin B3 [cytosol] -> arachidonate derivatives [extracellular]

4. MAR00037
   16alpha-hydroxyestrone [cytosol] + 16alpha-hydroxyestrone [endoplasmic reticulum] + 19-hydroxytestosterone [endoplasmic reticulum] + 21-hydroxyallopregnanolone [cytosol] + 27alpha-hydroxy-7-dehydrocholesterol [cytosol] + 2-hydroxy-17beta-estradiol-1-S-glutathione [cytosol] + 2-hydroxy-17beta-estradiol-1-S-glutathione [mitochondria] + 2-hydroxy-17beta-estradiol-1-S-glutathione [peroxisome] + 2-hydroxy-17beta-estradiol-1-S-glutathione [endoplasmic reticulum] + 2-hydroxy-17beta-estradiol-4-S-glutathione [cytosol] + 2-hydroxy-17beta-estradiol-4-S-glutathione [mitochondria] + 2-hydroxy-17beta-estradiol-4-S-glutathione [peroxisome] + 2-hydroxy-17beta-estradiol-4-S-glutathione [endoplasmic reticulum] + 2-hydroxy-3-methoxy-17beta-estradiol [cytosol] + 2-hydroxy-3-methoxyestrone [cytosol] + 2-hydroxyestradiol-17beta [lysosome] + 2-hydroxyestradiol-17beta [endoplasmic reticulum] + 2-hydroxyestrone-1-S-glutathione [cytosol] + 2-hydroxyestrone-1-S-glutathione [mitochondria] + 2-hydroxyestrone-1-S-glutathione [peroxisome] + 2-hydroxyestrone-1-S-glutathione [endoplasmic reticulum] + 2-hydroxyestrone-4-S-glutathione [cytosol] + 2-hydroxyestrone-4-S-glutathione [mitochondria] + 2-hydroxyestrone-4-S-glutathione [peroxisome] + 2-hydroxyestrone-4-S-glutathione [endoplasmic reticulum] + 2-methoxyestradiol-17beta [cytosol] + 2-methoxyestrone [cytosol] + 2-methoxyestrone [endoplasmic reticulum] + 3alpha,7alpha,12alpha,25-tetrahydroxy-5beta-cholestane-24-one [endoplasmic reticulum] + 3alpha-hydroxy-5alpha-pregnan-20-one [cytosol] + 3-monoiodo-L-thyronine [endoplasmic reticulum] + 3-O-methyldopa [cytosol] + 4-(2-amino-3-hydroxyphenyl)-4-oxobutanoic acid-O-glucoside [cytosol] + 4-(methylnitrosamino)-1-(1-oxido-3-pyridinyl)-1-butanone [cytosol] + 4,6,7-trihydroxy-1,2,3,4-tetrahydroisoquinoline [cytosol] + 4,6-dihydroxyquinoline [cytosol] + 4,8-dihydroxyquinoline [cytosol] + 4-hydroxy-17beta-estradiol-2-S-glutathione [cytosol] + 4-hydroxy-17beta-estradiol-2-S-glutathione [mitochondria] + 4-hydroxy-17beta-estradiol-2-S-glutathione [peroxisome] + 4-hydroxy-17beta-estradiol-2-S-glutathione [endoplasmic reticulum] + 4-hydroxy-2-nonenal [cytosol] + 4-hydroxyestrone-2-S-glutathione [cytosol] + 4-hydroxyestrone-2-S-glutathione [mitochondria] + 4-hydroxyestrone-2-S-glutathione [peroxisome] + 4-hydroxyestrone-2-S-glutathione [endoplasmic reticulum] + 4-methoxy-17beta-estradiol [cytosol] + 4-methoxyestrone [cytosol] + estrone-2,3-semiquinone [endoplasmic reticulum] + estrone-3,4-semiquinone [endoplasmic reticulum] + methaneselenol [cytosol] -> steroids [extracellular]

5. Protein pool for biomass reaction (MAR10062)
   0.0721 glycyl-tRNA(gly) + 0.0801 L-alanyl-tRNA(ala) + 0.0512 L-arginyl-tRNA(arg) + 0.0375 L-asparaginyl-tRNA(asn) + 0.0556 L-aspartyl-tRNA(asp) + 0.0183 L-cysteinyl-tRNA(cys) + 0.0428 L-glutaminyl-tRNA(gln) + 0.0783 L-glutamyl-tRNA(glu) + 0.0228 L-histidyl-tRNA(his) + 0.0442 L-isoleucyl-tRNA(ile) + 0.0911 L-leucyl-tRNA(leu) + 0.0719 L-lysyl-tRNA(lys) + 0.0222 L-methionyl-tRNA(met) + 0.0368 L-phenylalanyl-tRNA(phe) + 0.051 L-prolyl-tRNA(pro) + 0.0661 L-seryl-tRNA(ser) + 0.0535 L-threonyl-tRNA(thr) + 0.0098 L-tryptophanyl-tRNA(trp) + 0.0281 L-tyrosyl-tRNA(tyr) + 0.0667 L-valyl-tRNA(val) -> 0.0801 tRNA(ala) + 0.0512 tRNA(arg) + 0.0375 tRNA(asn) + 0.0556 tRNA(asp) + 0.0183 tRNA(cys) + 0.0428 tRNA(gln) + 0.0783 tRNA(glu) + 0.0721 tRNA(gly) + 0.0228 tRNA(his) + 0.0442 tRNA(ile) + 0.0911 tRNA(leu) + 0.0719 tRNA(lys) + 0.0222 tRNA(met) + 0.0368 tRNA(phe) + 0.051 tRNA(pro) + 0.0661 tRNA(ser) + 0.0535 tRNA(thr) + 0.0098 tRNA(trp) + 0.0281 tRNA(tyr) + 0.0667 tRNA(val) + protein pool biomass  (cytosol)

6. Generic human cell biomass reaction (MAR13082)
   45 ATP [cytosol] + 0.0267 DNA [nucleus] + 45 H2O [cytosol] + 0.1124 RNA [cytosol] + 0.4062 glycogen [cytosol] + 0.0012 cofactor pool biomass [cytosol] + 5.3375 protein pool biomass [cytosol] + 0.2212 lipid pool biomass [cytosol] + 0.4835 metabolite pool biomass [cytosol] -> 45 H+ [cytosol] + 45 Pi [cytosol] + biomass [cytosol]

7. Lipid pool for biomass reaction (MAR10063)
   0.1155 cholesterol + 0.0115 cholesterol-ester pool + 0.0205 CL pool + 0.5029 PC-LD pool + 0.1905 PE-LD pool + 0.0692 PI pool + 0.019 PS-LD pool + 0.0613 SM pool + 0.0096 PG-CL pool -> lipid pool biomass  (cytosol)

8. Small metabolite pool for biomass reaction (MAR10064)
   0.0043 (S)-dihydroorotate + 0.0014 2,3-bisphospho-D-glycerate + 0.0022 3-phospho-D-glycerate + 0.0025 3-phosphoserine + 0.0002 acetyl-CoA + 0.0033 ADP + 0.0046 AKG + 0.0404 alanine + 0.0002 AMP + 0.0015 arginine + 0.0012 asparagine + 0.0865 aspartate + 0.0271 ATP + 0.0034 citrate + 0.0234 CoA + 0.0052 CTP + 0.0005 cysteine + 0.0001 dAMP + 0.0002 dCMP + 0.0094 DHAP + 0.0088 fructose-1,6-bisphosphate + 0.0006 fructose-6-phosphate + 0.0028 fumarate + 0.0008 GAP + 0.0002 GDP + 0.0039 glucose-6-phosphate + 0.3694 glutamate + 0.0998 glutamine + 0.0215 glycine + 0.0001 GMP + 0.0179 GSH + 0.0001 GSSG + 0.0039 GTP + 0.0024 histidine + 0.0002 isocitrate + 0.0102 isoleucine + 0.0102 leucine + 0.0029 lysine + 0.0081 malate + 0.0037 methionine + 0.0029 NAD+ + 0.0004 NADH + 0.0002 NADP+ + 0.0004 NADPH + 0.0049 phenylalanine + 0.0102 phenylpyruvate + 0.0071 proline + 0.034 pyruvate + 0.0002 ribose-5-phosphate + 0.0282 serine + 0.0388 threonine + 0.001 tryptophan + 0.0054 tyrosine + 0.0008 UDP + 0.0088 UDP-glucose + 0.0006 UDP-glucuronate + 0.052 UDP-N-acetylglucosamine + 0.0102 UTP + 0.0088 valine -> metabolite pool biomass  (cytosol)

9. Cofactors and vitamins pool for biomass reaction (MAR10065)
   0.0345 11-cis-retinol [cytosol] + 0.0172 18-hydroxy-all-trans-retinoate [cytosol] + 0.0172 18-hydroxy-all-trans-retinoate [endoplasmic reticulum] + 0.0172 24-oxo-1alpha,23,25-trihydroxyvitamin D3 [cytosol] + 0.0172 24-oxo-1alpha,23,25-trihydroxyvitamin D3 [mitochondria] + 0.0172 25-hydroxyvitamin D3-26,23-lactone [cytosol] + 0.0172 25-hydroxyvitamin D3-26,23-lactone [mitochondria] + 0.0345 3-carboxy-alpha-chromanol [cytosol] + 0.0172 4-hydroxyvitamin A1 [cytosol] + 0.0172 4-hydroxyvitamin A1 [endoplasmic reticulum] + 0.0172 4-OH-13-cis-retinal [cytosol] + 0.0172 4-OH-13-cis-retinal [endoplasmic reticulum] + 0.0172 4-OH-retinal [cytosol] + 0.0172 4-OH-retinal [endoplasmic reticulum] + 0.0345 4-oxo-13-cis-retinoate [endoplasmic reticulum] + 0.0172 4-oxo-9-cis-retinal [cytosol] + 0.0172 4-oxo-9-cis-retinal [endoplasmic reticulum] + 0.0172 4-oxo-9-cis-retinoyl-beta-glucuronide [cytosol] + 0.0172 4-oxo-9-cis-retinoyl-beta-glucuronide [endoplasmic reticulum] + 0.0172 4-oxo-all-trans-retinoate [cytosol] + 0.0172 4-oxo-all-trans-retinoate [endoplasmic reticulum] + 0.0345 4-oxoretinol [cytosol] + 0.0345 5,8-epoxy-13-cis-retinoate [cytosol] + 0.0345 9-cis-retinol [cytosol] + 0.0345 biotin [cytosol] + 0.0345 cobamide-coenzyme [mitochondria] + 0.0345 FADH2 [cytosol] + 0.0345 gamma-CEHC-glucuronide [cytosol] + 0.0345 heme [mitochondria] + 0.0345 L-carnitine [cytosol] + 0.0345 lipoic acid [cytosol] + 0.0345 N-retinylidene-N-retinylethanolamine [cytosol] + 0.0345 pyridoxal-phosphate [cytosol] + 0.0345 riboflavin [cytosol] + 0.0345 tetrahydrobiopterin [cytosol] + 0.0345 THF [cytosol] + 0.0345 thiamin-PP [cytosol] + 0.0345 ubiquinol [mitochondria] -> cofactor pool biomass [cytosol]